One subsystem of AGORA 1.03 Alistipes indistinctus YIT 12060, a genome-scale metabolic model of Alistipes indistinctus YIT 12060: 15 reactions and 13 genes.

1. 3,4-Dihydroxy-2-butanone-4-phosphate synthase, EC 4.1.99.12
   D-ribulose 5-phosphate(2-) => 3,4-dihydroxy-2-butanone 4-phosphate + Formate + H+  (cytosol)
   Genes: 742725.3.peg.2209

2. riboflavin synthase, EC 2.5.1.78, 2.5.1.9
   4-(1-D-Ribitylamino)-5-aminouracil + 3,4-dihydroxy-2-butanone 4-phosphate => 6,7-Dimethyl-8-(1-D-ribityl)lumazine + 2 H2O + phosphate  (cytosol)
   Genes: 742725.3.peg.519

3. riboflavin synthase, EC 2.5.1.9
   2 6,7-Dimethyl-8-(1-D-ribityl)lumazine => 4-(1-D-Ribitylamino)-5-aminouracil + Riboflavin  (cytosol)
   Genes: 742725.3.peg.822

4. flavin reductase (NAD), EC 1.5.1.36, 1.5.1.41
   H+ + NADH + Riboflavin => NAD+ + Reduced riboflavin  (cytosol)
   Genes: g.27472.CDS.1347

5. Riboflavin Kinase, EC 2.7.1.26
   ATP + Riboflavin => ADP + FMN + H+  (cytosol)
   Genes: 742725.3.peg.1167 or 742725.3.peg.2340

6. FMN Adenylyltransferase, EC 2.7.7.2
   ATP + FMN + H+ => FAD + Diphosphate  (cytosol)
   Genes: 742725.3.peg.1167 or 742725.3.peg.2340

7. Ferroxidase, EC 1.16.3.1
   4 Fe2+ + 4 H+ + O2 => 4 Fe3+ + 2 H2O  (cytosol)
   Genes: g.27472.CDS.1196

8. GTP cyclohydrolase II
   GTP + 3 H2O => 2,5-Diamino-6-hydroxy-4-(5-phosphoribosylamino)-pyrimidine + Formate + 2 H+ + Diphosphate  (cytosol)
   Genes: g.27472.CDS.2151

9. diaminohydroxyphosphoribosylaminopyrimidine deaminase
   2,5-Diamino-6-hydroxy-4-(5-phosphoribosylamino)-pyrimidine + H2O + H+ => 5-Amino-6-(5-phosphoribosylamino)uracil + Ammonium  (cytosol)
   Genes: g.27472.CDS.2245 and g.27472.CDS.2245

10. 5-amino-6-(5-phosphoribosylamino)uracil reductase, EC 1.1.1.193
   5-Amino-6-(5-phosphoribosylamino)uracil + H+ + NADPH => 5-Amino-6-(5-phosphoribitylamino)uracil + NADP+  (cytosol)
   Genes: 742725.3.peg.2134

11. pyrimidine phosphatase, EC 3.1.3.-, 3.1.3.104
   5-Amino-6-(5-phosphoribitylamino)uracil + H2O => 4-(1-D-Ribitylamino)-5-aminouracil + phosphate  (cytosol)
   Genes: unknown gene

12. GTP cyclohydrolase II (25drapp), EC 3.5.4.25
   GTP + 3 H2O => 2,5-Diamino-6-(ribosylamino)-4-(3H)-pyrimidinone 5-phosphate + Formate + 2 H+ + Diphosphate  (cytosol)
   Genes: 742725.3.peg.2209

13. diaminohydroxyphosphoribosylaminopryrimidine deaminase (25drapp), EC 3.5.4.26
   2,5-Diamino-6-(ribosylamino)-4-(3H)-pyrimidinone 5-phosphate + H2O + H+ => 5-Amino-6-(5-phosphoribosylamino)uracil + Ammonium  (cytosol)
   Genes: 742725.3.peg.2134

14. GTP diphosphokinase, EC 2.7.6.5
   ATP + GTP => AMP + Guanosine 3-diphosphate 5-triphosphate + H+  (cytosol)
   Genes: g.27472.CDS.1921 or g.27472.CDS.2008

15. 5-Nucleotidase (dTMP), EC 3.1.3.35, 3.1.3.5, 3.1.3.89
   H2O + NMN => phosphate + N-Ribosylnicotinamide  (cytosol)
   Genes: g.27472.CDS.1630

Subsystem: Vitamin B2 metabolism